One subsystem of tarmodelcandida_based on seq (hongzhonglu/AlphaGEM), a genome-scale metabolic model of an organism or community that the file does not name: 3 reactions and 2 genes.

- (R)-carnitine + acetyl-CoA -> CoA + O-acetylcarnitine in the cytosol. carnitine O-acetyltransferase (EC 2.3.1.7), encoded by Q59MQ8. PMID 11329169.
- (R)-carnitine + acetyl-CoA -> CoA + O-acetylcarnitine in the compartment p. carnitine O-acetyltransferase (EC 2.3.1.7), encoded by Q5AMQ5.
- CoA + O-acetylcarnitine -> (R)-carnitine + acetyl-CoA in the mitochondrion. carnitine O-acetyltransferase (EC 2.3.1.7), encoded by Q5AMQ5.

Subsystem: Carnitine metabolism